HOT1A3_2OrMore_nogap_model_SEED_model (wosnat/HOT1A3-model): Vitamin B6 metabolism
Organism: an organism or community that the file does not name
11 reactions and 8 genes.
The model file names no subsystems; reactions are grouped by the subsystem or pathway that their identifiers have in BiGG, VMH, KEGG or MetaCyc, so a group may be only a fragment of its pathway.

reaction | equation | compartment | EC | gene rule | PMID
D-erythrose 4-phosphate:NAD+ oxidoreductase | H2O + NAD + D-Erythrose4-phosphate -> NADH + 2 H+ + 4-Phosphoerythronate | cytosol_0 | 1.2.1.72 | ACZ81_RS03940 | -
4-phospho-D-erythronate:NAD+ 2-oxidoreductase | NAD + 4-Phosphoerythronate <-> NADH + H+ + 2-Oxo-3-hydroxy-4-phosphobutanoate | cytosol_0 | 1.1.1.290 | ACZ81_RS12310 | -
O-Phospho-4-hydroxy-L-threonine:2-oxoglutarate aminotransferase | 2-Oxoglutarate + 4-(Phosphonooxy)-threonine <-> L-Glutamate + 2-Oxo-3-hydroxy-4-phosphobutanoate | cytosol_0 | 2.6.1.52 | ACZ81_RS10685 | -
Pyridoxamine-5'-phosphate:oxygen oxidoreductase (deaminating) | H2O + O2 + Pyridoxamine phosphate -> NH3 + Pyridoxal phosphate + H2O2 | cytosol_0 | 1.4.3.5 | ACZ81_RS08605 or ACZ81_RS13095 | -
NAD-dependent threonine 4-phosphate dehydrogenase | NAD + 4-(Phosphonooxy)-threonine <-> NADH + H+ + 2-Amino-3-oxo-4-phosphonooxybutyrate | cytosol_0 | 1.1.1.262 | ACZ81_RS03495 | -
rxn05116 | H+ + 2-Amino-3-oxo-4-phosphonooxybutyrate -> CO2 + 3-Amino-2-oxopropyl phosphate | cytosol_0 | - | ACZ81_RS03495 | -
pyridoxine 5'-phosphate synthase | 1-deoxy-D-xylulose5-phosphate + 3-Amino-2-oxopropyl phosphate -> 2 H2O + Phosphate + H+ + Pyridoxine phosphate | cytosol_0 | 2.6.99.2 | ACZ81_RS03545 | -
Pyridoxine 5-phosphate:oxygen oxidoreductase (deaminating) | O2 + Pyridoxine phosphate -> Pyridoxal phosphate + H2O2 | cytosol_0 | 1.4.3.5 | ACZ81_RS08605 or ACZ81_RS13095 | -
Pyridoxamine:oxygen oxidoreductase (deaminating) | H2O + O2 + PM -> NH3 + H2O2 + Pyridoxal | cytosol_0 | 1.4.3.5 | ACZ81_RS13095 or ACZ81_RS08605 | -
O-Phospho-4-hydroxy-L-threonine phospho-lyase (adding water) | H2O + 4-(Phosphonooxy)-threonine -> Phosphate + 4-Hydroxy-L-threonine | cytosol_0 | 4.2.3.1 | ACZ81_RS15055 | -
Pyridoxine:oxygen oxidoreductase (deaminating) | O2 + Pyridoxol -> H2O2 + Pyridoxal | cytosol_0 | 1.1.3.12, 1.4.3.5 | ACZ81_RS08605 or ACZ81_RS13095 | -